One subsystem of Lactobacillus rhamnosus strain Lr071 (Tjmoutinho/Lactobacillus), a genome-scale metabolic model of Lacticaseibacillus rhamnosus: 8 reactions and 12 genes.
The model file names no subsystems; reactions are grouped by the subsystem or pathway that their identifiers have in BiGG, VMH, KEGG or MetaCyc, so a group may be only a fragment of its pathway.

1. (S)-2-Methyl-3-oxopropanoyl-CoA:pyruvate carboxyltransferase, EC 2.1.3.1
   Pyruvate + D-methylmalonyl-CoA <=> Oxaloacetate + Propionyl-CoA  (cytosol)
   Genes: 47715__SBML_DOT]SBML_DOT__peg_._2210 or 47715__SBML_DOT]SBML_DOT__peg_._313

2. Malonyl-CoA:pyruvate carboxytransferase, EC 2.1.3.1
   Pyruvate + Malonyl-CoA <=> Acetyl-CoA + Oxaloacetate  (cytosol)
   Genes: 47715__SBML_DOT]SBML_DOT__peg_._2210 or 47715__SBML_DOT]SBML_DOT__peg_._313

3. propanoyl-CoA:formate C-propanoyltransferase, EC 2.3.1.-, 2.3.1.54
   CoA + 2-Oxobutyrate <=> Formate + Propionyl-CoA  (cytosol)
   Genes: 47715__SBML_DOT]SBML_DOT__peg_._723

4. propanoyl-CoA:phosphate propanoyltransferase, EC 2.3.1.-, 2.3.1.222, 2.3.1.8
   Phosphate + Propionyl-CoA <=> CoA + Propionyl phosphate  (cytosol)
   Genes: 47715__SBML_DOT]SBML_DOT__peg_._532

5. ATP:propanoate phosphotransferase, EC 2.7.2.1, 2.7.2.15
   ATP + Propionate <=> ADP + Propionyl phosphate  (cytosol)
   Genes: 47715__SBML_DOT]SBML_DOT__peg_._1745 or 47715__SBML_DOT]SBML_DOT__peg_._2857

6. 3-oxopropanoate:NADP+ oxidoreductase (CoA-malonylating), EC 1.2.1.-, 1.2.1.18, 1.2.1.75
   NADP + CoA + 3-Oxopropanoate <=> NADPH + H+ + Malonyl-CoA  (cytosol)
   Genes: 47715__SBML_DOT]SBML_DOT__peg_._499

7. (S)-Methylmalonyl-CoA hydrolase, EC 3.1.2.17
   H2O + D-methylmalonyl-CoA <=> CoA + H+ + Methylmalonate  (cytosol)
   Genes: 47715__SBML_DOT]SBML_DOT__peg_._2648

8. 2-Hydroxybutyrate:NAD+ oxidoreductase, EC 1.1.1.27
   NAD + 2-Hydroxybutyrate <=> NADH + H+ + 2-Oxobutyrate  (cytosol)
   Genes: 47715__SBML_DOT]SBML_DOT__peg_._1971 or 47715__SBML_DOT]SBML_DOT__peg_._2297 or 47715__SBML_DOT]SBML_DOT__peg_._342 or 47715__SBML_DOT]SBML_DOT__peg_._849

Subsystem: Propanoate metabolism